Transport [c, p] in Saccharomyces cerevisiae S288C
Subsystem of The Consensus Genome-Scale Metabolic Model of Yeast (hongzhonglu/digital_cell_course), a genome-scale metabolic model of Saccharomyces cerevisiae S288C. It holds 27 reactions and 2 genes.

1. 4-hydroxy-2-oxoglutarate transport
   4-hydroxy-2-oxoglutarate [cytoplasm] <=> 4-hydroxy-2-oxoglutarate [peroxisome]
   MetaNetX MNXR95001

2. acetylcarnitine transport
   O-acetylcarnitine [peroxisome] => O-acetylcarnitine [cytoplasm]
   MetaNetX MNXR95412

3. AKG transporter, peroxisome
   2-oxoglutarate [cytoplasm] <=> 2-oxoglutarate [peroxisome]
   MetaNetX MNXR95663

4. aspartate-glutamate transporter
   L-aspartate [cytoplasm] + L-glutamate [peroxisome] <=> L-aspartate [peroxisome] + L-glutamate [cytoplasm]
   MetaNetX MNXR96083

5. carnitine transport
   (R)-carnitine [cytoplasm] => (R)-carnitine [peroxisome]
   MetaNetX MNXR96906

6. carnitine-acetylcarnitine carrier
   (R)-carnitine [cytoplasm] + O-acetylcarnitine [peroxisome] => (R)-carnitine [peroxisome] + O-acetylcarnitine [cytoplasm]
   MetaNetX MNXR96898

7. CO2 transport
   CO2 [cytoplasm] <=> CO2 [peroxisome]
   MetaNetX MNXR96810

8. coenzyme A transport
   CoA [peroxisome] <=> CoA [cytoplasm]
   MetaNetX MNXR96815

9. diphosphate transport
   diphosphate [cytoplasm] <=> diphosphate [peroxisome]
   MetaNetX MNXR103112

10. fatty acid transport
   myristate [cytoplasm] <=> myristate [peroxisome]
   Genes: PXA2 [YKL188C] and PXA1 [YPL147W]
   MetaNetX MNXR128297

11. fatty acid transport
   octanoate [cytoplasm] <=> octanoate [peroxisome]
   MetaNetX MNXR99126

12. glyoxylate transport
   glyoxylate [cytoplasm] <=> glyoxylate [peroxisome]
   MetaNetX MNXR100306

13. H+ diffusion
   H+ [cytoplasm] <=> H+ [peroxisome]
   MetaNetX MNXR100765

14. L-erythro-4-hydroxyglutamate transport
   erythro-4-hydroxy-L-glutamic acid [cytoplasm] <=> erythro-4-hydroxy-L-glutamic acid [peroxisome]
   MetaNetX MNXR97841

15. NMN transport
   NMN [cytoplasm] <=> NMN [peroxisome]
   MetaNetX MNXR101972

16. O2 transport
   oxygen [cytoplasm] <=> oxygen [peroxisome]
   MetaNetX MNXR102090

17. oxidized thioredoxin transport
   TRX1 disulphide [cytoplasm] <=> TRX1 disulphide [peroxisome]
   MetaNetX MNXR104921

18. reduced thioredoxin transport
   TRX1 [cytoplasm] <=> TRX1 [peroxisome]

19. tyrosine transport
   L-tyrosine [cytoplasm] <=> L-tyrosine [peroxisome]
   MetaNetX MNXR105002

20. water diffusion
   H2O [cytoplasm] <=> H2O [peroxisome]
   MetaNetX MNXR98641

21. butyrate (n-C4:0) transport, cytoplasm-peroxisome
   butyrate [cytoplasm] <=> butyrate [peroxisome]

22. hexanoate (n-C6:0) transport, cytoplasm-peroxisome
   hexanoate [cytoplasm] <=> hexanoate [peroxisome]
   MetaNetX MNXR100750

23. 3-(4-hydroxyphenyl)pyruvate transport
   3-(4-hydroxyphenyl)pyruvate [cytoplasm] + H+ [cytoplasm] <=> 3-(4-hydroxyphenyl)pyruvate [peroxisome] + H+ [peroxisome]
   MetaNetX MNXR94845
   Note: added after Gapfilling (PR #185); seed:rxn09802; unknown transporter

24. propionate transport, cytosol
   propionate [peroxisome] <=> propionate [cytoplasm]
   Note: added for FA ester pathways (PR #190)

25. citrate/isocitrate antiport
   citrate [cytoplasm] + isocitrate [peroxisome] <=> citrate [peroxisome] + isocitrate [cytoplasm]
   MetaNetX MNXR96755

26. citrate/malate antiport
   (S)-malate [cytoplasm] + citrate [peroxisome] <=> (S)-malate [peroxisome] + citrate [cytoplasm]
   MetaNetX MNXR96753

27. malate/oxaloacetate shuttle
   (S)-malate [peroxisome] + oxaloacetate [cytoplasm] <=> (S)-malate [cytoplasm] + oxaloacetate [peroxisome]
   MetaNetX MNXR101346

Genes: PXA2, PXA1